One subsystem of AGORA2 Staphylococcus aureus M0374, a genome-scale metabolic model of Staphylococcus aureus M0374, version 2.01: 3 reactions and 3 genes.

1. L-arabinitol:NADP oxidoreductase, EC 1.1.1.21
   L-arabinitol + NADP+ ⇌ L-arabinose + H+ + NADPH  (cytosol)
   Genes: UI3_RS08365 or UI3_RS16680

2. L-ribulose-5-phosphate 3-epimerase, EC 5.1.3.22, 5.-.-.-
   L-Ribulose 5-phosphate ⇌ L-Xylulose 5-phosphate  (cytosol)
   Genes: 1158527.3.308_38.peg

3. UDPglucoseNAD+ oxidoreductase, EC 1.1.1.22
   H2O + 2 NAD+ + UDPglucose ⇌ 3 H+ + 2 NADH + UDP-D-glucuronate  (cytosol)

Subsystem: Pentose and glucuronate interconversions